Phenylalanine, tyrosine and tryptophan biosynthesis in Homo sapiens
Subsystem of blankName (saracardoso/Metabolic_Models), a genome-scale metabolic model of Homo sapiens. It holds 106 reactions and 109 genes.

1. MAR03940, EC 1.14.16.1
   O2 + phenylalanine + tetrahydrobiopterin → dihydrobiopterin + H2O + tyrosine  (cytosol)
   Genes: PAH
   Evidence: PMID 3298976, 4074362 Closed in the default model.

2. MAR06728, EC 1.14.16.2
   O2 + tetrahydrobiopterin + tyrosine → dihydrobiopterin + H2O + L-dopa  (cytosol)
   Genes: TH Closed in the default model.

3. MAR06730, EC 2.1.1.6
   L-dopa + SAM → 3-O-methyldopa + H+ + SAH  (cytosol)
   Genes: COMT or LRRC51 or TOMT
   Evidence: PMID 12075857

4. MAR06731, EC 4.1.1.28
   H+ + L-dopa → CO2 + dopamine  (cytosol)
   Genes: DDC Closed in the default model.

5. MAR06734
   H2O + salsolinol ⇌ acetaldehyde + dopamine  (cytosol)
   Evidence: PMID 8891913, 10556560, 8891913, 10556560, 8891913, 10556560

6. MAR06765
   3-methoxytyramine + acetaldehyde → H2O + N-methylsalsolinol  (cytosol)
   Evidence: PMID 8891913, 10556560, 8891913, 8891913, 10556560, 10556560 Closed in the default model.

7. MAR06741, EC 1.14.17.1
   ascorbate + dopamine + O2 → dehydroascorbic acid + H2O + noradrenaline  (cytosol)
   Genes: DBH

8. MAR06743, EC 2.1.1.28
   noradrenaline + SAM → adrenaline + H+ + SAH  (cytosol)
   Genes: PNMT

9. MAR06745, EC 1.4.3.4
   adrenaline + H2O + O2 → 3,4-dihydroxymandelaldehyde + H2O2 + methylamine  (cytosol)
   Genes: MAOB or MAOA

10. MAR06753, EC 1.2.1.5
   3,4-dihydroxymandelaldehyde + H2O + NAD+ → 3,4-dihydroxymandelate + 2 H+ + NADH  (cytosol)
   Genes: ALDH3B1 or ALDH3A1 or ALDH3B2 or ALDH1A3
   Evidence: PMID 10424772, 11958479, 3466164

11. MAR06755, EC 2.1.1.6
   3,4-dihydroxymandelate + SAM → H+ + SAH + vanillylmandelate  (cytosol)
   Genes: COMT or LRRC51 or TOMT Closed in the default model.

12. MAR06754, EC 1.2.1.5
   3,4-dihydroxymandelaldehyde + H2O + NADP+ → 3,4-dihydroxymandelate + 2 H+ + NADPH  (cytosol)
   Genes: ALDH3B1 or ALDH3A1 or ALDH3B2 or ALDH1A3
   Evidence: PMID 11790142, 12604221 Closed in the default model.

13. MAR06756, EC 1.1.1.1
   3,4-dihydroxymandelaldehyde + H+ + NADH ⇌ 3,4-dihydroxyphenylethyleneglycol + NAD+  (cytosol)
   Genes: ADHFE1 or ADH6 or ADH1A or ADH7 or ADH1B or ADH5 or ADH4 or ADH1C

14. MAR06746, EC 2.1.1.6
   adrenaline + SAM → H+ + L-metanephrine + SAH  (cytosol)
   Genes: COMT or LRRC51 or TOMT

15. MAR06747, EC 1.4.3.4
   H2O + L-metanephrine + O2 → 3-methoxy-4-hydroxyphenylglycolaldehyde + H2O2 + methylamine  (cytosol)
   Genes: MAOB or MAOA

16. MAR06748, EC 1.2.1.5
   3-methoxy-4-hydroxyphenylglycolaldehyde + H2O + NAD+ → 2 H+ + NADH + vanillylmandelate  (cytosol)
   Genes: ALDH3B1 or ALDH3A1 or ALDH3B2 or ALDH1A3
   Evidence: PMID 17379813, 18621017

17. MAR06749, EC 1.2.1.5
   3-methoxy-4-hydroxyphenylglycolaldehyde + H2O + NADP+ → 2 H+ + NADPH + vanillylmandelate  (cytosol)
   Genes: ALDH3B1 or ALDH3A1 or ALDH3B2 or ALDH1A3
   Evidence: PMID 17379813, 18621017 Closed in the default model.

18. MAR06750, EC 2.1.1.6
   noradrenaline + SAM → H+ + normetanephrine + SAH  (cytosol)
   Genes: COMT or LRRC51 or TOMT

19. MAR06751, EC 1.4.3.4
   H2O + normetanephrine + O2 → 3-methoxy-4-hydroxyphenylglycolaldehyde + H+ + H2O2 + NH3  (cytosol)
   Genes: MAOB or MAOA Closed in the default model.

20. MAR06752, EC 1.4.3.4
   H2O + noradrenaline + O2 → 3,4-dihydroxymandelaldehyde + H+ + H2O2 + NH3  (cytosol)
   Genes: MAOB or MAOA

21. MAR06758, EC 1.4.3.4, 1.4.3.6, 1.4.3.21, 1.4.3.22
   dopamine + H2O + O2 → 3,4-dihydroxyphenylacetaldehyde + H+ + H2O2 + NH3  (cytosol)
   Genes: AOC1 or MAOB or AOC3 or AOC2 or MAOA

22. MAR06760, EC 1.2.1.5
   3,4-dihydroxyphenylacetaldehyde + H2O + NAD+ → 3,4-dihydroxyphenylacetate + 2 H+ + NADH  (cytosol)
   Genes: ALDH3B1 or ALDH3A1 or ALDH3B2 or ALDH1A3

23. MAR06762, EC 2.1.1.6
   3,4-dihydroxyphenylacetate + SAM → H+ + homovanillate + SAH  (cytosol)
   Genes: COMT or LRRC51 or TOMT

24. MAR06761, EC 1.2.1.5
   3,4-dihydroxyphenylacetaldehyde + H2O + NADP+ → 3,4-dihydroxyphenylacetate + 2 H+ + NADPH  (cytosol)
   Genes: ALDH3B1 or ALDH3A1 or ALDH3B2 or ALDH1A3 Closed in the default model.

25. MAR06763, EC 2.1.1.6
   dopamine + SAM → 3-methoxytyramine + H+ + SAH  (cytosol)
   Genes: COMT or LRRC51 or TOMT

26. MAR06764, EC 1.4.3.4
   3-methoxytyramine + H2O + O2 → 3-methoxy-4-hydroxyphenylacetaldehyde + H+ + H2O2 + NH3  (cytosol)
   Genes: MAOB or MAOA Closed in the default model.

27. MAR06766, EC 1.2.1.5
   3-methoxy-4-hydroxyphenylacetaldehyde + H2O + NAD+ → 2 H+ + homovanillate + NADH  (cytosol)
   Genes: ALDH3B1 or ALDH3A1 or ALDH3B2 or ALDH1A3
   Evidence: PMID 17379813, 18621017 Closed in the default model.

28. MAR06767, EC 1.2.1.5
   3-methoxy-4-hydroxyphenylacetaldehyde + H2O + NADP+ → 2 H+ + homovanillate + NADPH  (cytosol)
   Genes: ALDH3B1 or ALDH3A1 or ALDH3B2 or ALDH1A3
   Evidence: PMID 1898068 Closed in the default model.

29. MAR06808, EC 1.11.1.7
   dopamine + H2O2 → dopamine-O-quinone + 2 H2O  (cytosol)
   Genes: PRDX6 or EPX or PXDN or PXDNL or LPO
   Evidence: PMID 9164836 Closed in the default model.

30. MAR06813, EC 1.11.1.7, 1.11.1.8, 1.11.2.2
   dopamine-O-quinone + H2O2 → dopaminochrome + H+ + 2 H2O  (cytosol)
   Genes: MPO or TPO or PRDX6 or EPX or LPO Closed in the default model.

31. MAR06817, EC 1.6.5.5
   dopaminochrome + H+ + NADPH → leukoaminochrome + NADP+  (cytosol)
   Genes: CRYZ
   Evidence: PMID 9164836 Closed in the default model.

32. MAR06729, EC 1.14.18.1
   2 H+ + O2 + tyrosine → H2O + L-dopa  (cytosol)
   Genes: TYR Closed in the default model.

33. MAR06768, EC 2.6.1.1, 2.6.1.5, 2.6.1.57
   AKG + tyrosine → 4-hydroxyphenylpyruvate + glutamate  (cytosol)
   Genes: GOT1 or GOT2 or TAT
   Evidence: PMID 15865, 3207426, 4396841, 7719646, 7999802

34. MAR06772, EC 1.13.11.27
   4-hydroxyphenylpyruvate + O2 → CO2 + homogentisate  (cytosol)
   Genes: HPD
   Evidence: PMID 2014797, 3037254, 4627454

35. MAR06774, EC 1.13.11.5
   homogentisate + O2 → 4-maleylacetoacetate + H+  (cytosol)
   Genes: HGD
   Evidence: PMID 7705358, 9244427

36. MAR06776, EC 5.2.1.2
   4-maleylacetoacetate → fumarylacetoacetate  (cytosol)
   Genes: GSTZ1 Closed in the default model.

37. MAR06778, EC 3.7.1.2
   fumarylacetoacetate + H2O → acetoacetate + fumarate + H+  (cytosol)
   Genes: FAH
   Evidence: PMID 8364576 Closed in the default model.

38. MAR06782, EC 1.1.1.222, 1.1.1.237
   4-hydroxyphenylpyruvate + H+ + NADH → 4-hydroxyphenyllactate + NAD+  (cytosol) Closed in the default model.

39. MAR06783
   4-hydroxyphenyllactate → 4-coumarate + H2O  (cytosol)

40. MAR06784, EC 6.2.1.12
   4-coumarate + ATP + CoA → 4-coumaroyl-CoA + AMP + PPi  (cytosol)

41. MAR06785
   4-coumaroyl-CoA + CoA + H2O + NAD+ → 4-hydroxybenzoyl-CoA + acetyl-CoA + H+ + NADH  (cytosol)

42. MAR06786, EC 3.1.2.23
   4-hydroxybenzoyl-CoA + H2O → 4-hydroxybenzoate + CoA + H+  (cytosol)

43. MAR04222, EC 2.6.1.7
   4-hydroxy-2-quinolinecarboxylic acid + glutamate + H2O ⇌ AKG + kynurenine  (cytosol)
   Genes: AADAT or KYAT3 or KYAT1
   Evidence: PMID 10756023, 10756023

44. MAR04244, EC 2.6.1.7
   3-hydroxy-L-kynurenine + AKG → 4-(2-amino-3-hydroxyphenyl)-2,4-dioxobutanoate + glutamate  (cytosol)
   Genes: AADAT or KYAT3 or KYAT1
   Evidence: PMID 1017797 Closed in the default model.

45. MAR04245
   4-(2-amino-3-hydroxyphenyl)-2,4-dioxobutanoate → H2O + xanthurenate  (cytosol)
   Evidence: PMID 18124509, 6027578 Closed in the default model.

46. MAR04246, EC 2.6.1.7
   3-hydroxy-L-kynurenine + AKG ⇌ glutamate + H2O + xanthurenate  (cytosol)
   Genes: AADAT or KYAT3 or KYAT1
   Evidence: PMID 10559215, 8908429

47. MAR06725, EC 2.6.1.1, 2.6.1.5, 2.6.1.57
   AKG + phenylalanine ⇌ glutamate + phenylpyruvate  (cytosol)
   Genes: GOT1 or GOT2 or TAT

48. MAR06726, EC 1.13.11.27
   O2 + phenylpyruvate → 2-hydroxyphenylacetate + CO2  (cytosol)
   Genes: HPD

49. MAR04220, EC 1.14.13.9
   3-hydroxy-L-kynurenine + H2O + NADP+ ⇌ H+ + kynurenine + NADPH + O2  (cytosol)
   Genes: KMO

50. MAR04224, EC 3.7.1.3
   H2O + kynurenine → alanine + anthranilate + H+  (cytosol)
   Genes: KYNU
   Evidence: PMID 12850267, 2243296, 2732805, 377059, 501446, 6027578, 6466295

51. MAR06720
   2 H+ + kynurenine + UDP-glucuronate → 3-hydroxykynurenine-O-beta-D-glucoside + UDP  (cytosol) Closed in the default model.

52. MAR06721, EC 3.5.4.-
   3-hydroxykynurenine-O-beta-D-glucoside + NADH → 4-(2-amino-3-hydroxyphenyl)-4-oxobutanoic acid-O-glucoside + NAD+ + NH3  (cytosol)
   Evidence: PMID 10409626 Closed in the default model.

53. MAR06770, EC 1.4.3.2
   H2O + O2 + tyrosine → 4-hydroxyphenylpyruvate + H+ + H2O2 + NH3  (cytosol)
   Genes: IL4I1
   Evidence: PMID 15865, 3207426, 4396841, 7719646, 7999802 Closed in the default model.

54. MAR06787, EC 4.1.1.28
   H+ + tyrosine → CO2 + tyramine  (cytosol)
   Genes: DDC

55. MAR06789, EC 1.4.3.4, 1.4.3.21
   H2O + O2 + tyramine → 4-hydroxyphenylacetaldehyde + H+ + H2O2 + NH3  (cytosol)
   Genes: AOC1 or MAOB or AOC3 or AOC2 or MAOA

56. MAR06790, EC 1.2.1.5
   4-hydroxyphenylacetaldehyde + H2O + NAD+ → 4-hydroxyphenylacetate + 2 H+ + NADH  (cytosol)
   Genes: ALDH3B1 or ALDH3A1 or ALDH3B2 or ALDH1A3

57. MAR06791, EC 1.2.1.5
   4-hydroxyphenylacetaldehyde + H2O + NADP+ → 4-hydroxyphenylacetate + 2 H+ + NADPH  (cytosol)
   Genes: ALDH3B1 or ALDH3A1 or ALDH3B2 or ALDH1A3 Closed in the default model.

58. MAR06874, EC 1.14.18.1
   O2 + tyrosine → H2O + L-dopaquinone  (cytosol)
   Genes: TYR Closed in the default model.

59. MAR06876
   2-carboxy-2,3-dihydro-5,6-dihydroxyindole + L-dopaquinone → L-dopa + L-dopachrome  (cytosol)
   Evidence: PMID 11744399 Closed in the default model.

60. MAR06888, EC 5.3.3.12
   L-dopachrome → 5,6-dihydroxyindole-2-carboxylate  (cytosol)
   Genes: DCT Closed in the default model.

61. MAR04214, EC 1.13.11.11, 1.13.11.52
   O2 + tryptophan → L-formylkynurenine  (cytosol)
   Genes: IDO1 or TDO2 or IDO2
   Evidence: PMID 10564724, 446865, 7514170 Closed in the default model.

62. MAR04216, EC 3.5.1.49, 3.5.1.9
   H2O + L-formylkynurenine → formate + H+ + kynurenine  (cytosol)
   Genes: AFMID Closed in the default model.

63. MAR04218, EC 3.7.1.3
   H2O + L-formylkynurenine → alanine + formylanthranilate + H+  (cytosol)
   Genes: KYNU
   Evidence: PMID 11354681, 162555, 17334708, 1772066 Closed in the default model.

64. MAR04219, EC 3.5.1.9
   formylanthranilate + H2O → anthranilate + formate + H+  (cytosol)
   Genes: AFMID
   Evidence: PMID 4140137, 4190298 Closed in the default model.

65. MAR04225, EC 3.7.1.3
   3-hydroxy-L-kynurenine + H2O → 3-hydroxyanthranilate + alanine  (cytosol)
   Genes: KYNU

66. MAR04231, EC 4.1.1.45
   2-amino-3-carboxymuconate semialdehyde + H+ → 2-aminomuconate semialdehyde + CO2  (cytosol)
   Genes: ACMSD
   Evidence: PMID 12140278

67. MAR04232
   2-aminomuconate semialdehyde ⇌ H+ + H2O + picolinic acid  (cytosol)
   Evidence: PMID 9291104

68. MAR04233, EC 1.2.1.32
   2-aminomuconate semialdehyde + H2O + NAD+ → 2-aminomuconate + 2 H+ + NADH  (cytosol) Closed in the default model.

69. MAR04235, EC 1.5.1.-
   2-aminomuconate + H2O + NADPH → 2-oxoadipate + NADP+ + NH3  (cytosol) Closed in the default model.

70. MAR04242, EC 1.3.8.6
   glutaryl-CoA + H+ + ubiquinone → CO2 + crotonyl-CoA + ubiquinol  (mitochondria)
   Genes: GCDH
   Evidence: PMID 3081514

71. MAR04243, EC 1.3.8.6
   FAD + glutaryl-CoA + H+ → CO2 + crotonyl-CoA + FADH2  (mitochondria)
   Genes: GCDH

72. MAR06707, EC 4.1.1.28
   H+ + tryptophan → CO2 + tryptamine  (cytosol)
   Genes: DDC

73. MAR06713, EC 1.4.3.4, 1.4.3.22
   H2O + O2 + tryptamine → H+ + H2O2 + indole-3-acetaldehyde + NH3  (cytosol)
   Genes: AOC1 or MAOB or MAOA

74. MAR06714, EC 1.2.1.3
   H2O + indole-3-acetaldehyde + NAD+ → 2 H+ + indoleacetate + NADH  (cytosol)
   Genes: ALDH3A2 or ALDH2 or ALDH1B1 or ALDH9A1 or ALDH7A1

75. MAR06716, EC 1.13.11.52
   5-hydroxy-L-tryptophan + O2 → 5-hydroxy-N-formylkynurenine  (cytosol)
   Genes: IDO1 or IDO2 Closed in the default model.

76. MAR06717, EC 3.5.1.9
   5-hydroxy-N-formylkynurenine + H2O → 5-hydroxykynurenine + formate + H+  (cytosol)
   Genes: AFMID Closed in the default model.

77. MAR06718, EC 4.1.1.28
   5-hydroxykynurenine + H+ → 5-hydroxykynurenamine + CO2  (cytosol)
   Genes: DDC Closed in the default model.

78. MAR06719, EC 1.4.3.4
   5-hydroxykynurenamine + O2 → 4,6-dihydroxyquinoline + H+ + H2O2 + NH3  (cytosol)
   Genes: MAOB or MAOA Closed in the default model.

79. MAR06736, EC 2.1.1.6
   salsolinol + SAM → H+ + N-methylsalsolinol + SAH  (cytosol)
   Genes: COMT or LRRC51 or TOMT
   Evidence: PMID 10556560, 8891913, 10556560, 8891913, 10556560, 8891913, 10556560, 8891913 Closed in the default model.

80. MAR06738
   H2O + salsolinol-1-carboxylate → dopamine + pyruvate  (cytosol)
   Evidence: PMID 10556560, 10556560, 8891914, 8891914, 8891914, 10556560 Closed in the default model.

81. MAR06740, EC 4.1.1.28
   salsolinol-1-carboxylate → 1,2-dehydrosalsolinol + CO2 + 2 H+  (cytosol)
   Genes: DDC
   Evidence: PMID 10556560, 8891913, 10556560, 8891913, 10556560, 8891913, 10556560, 8891913 Closed in the default model.

82. MAR06742
   4,6,7-trihydroxy-1,2,3,4-tetrahydroisoquinoline + H2O → formaldehyde + noradrenaline  (cytosol)
   Evidence: PMID 8891913 Closed in the default model.

83. MAR06807
   6,7-dihydroxy-1,2,3,4-tetrahydroisoquinoline + H2O → dopamine + formaldehyde  (cytosol)
   Evidence: PMID 8891913 Closed in the default model.

84. MAR06811, EC 2.5.1.18
   5-S-glutathionyl-dopamine → dopamine-O-quinone + GSH  (cytosol)
   Genes: MGST1 or GSTO2 or GSTP1 or MGST2 or GSTT2 or GSTZ1 or GSTT2B or GSTM1 or GSTM5 or GSTM3 or MGST3 or GSTO1 or HPGDS or GSTM4 or GSTA4 or GSTA3 or GSTA5 or GSTK1 or GSTM2 or GSTA1 or GSTA2
   Evidence: PMID 9164836, 10903891 Closed in the default model.

85. MAR06849, EC 1.97.1.10
   3,5-diiodo-L-thyronine + NADPH → 3-monoiodo-L-thyronine + iodide + NADP+  (endoplasmic reticulum)
   Genes: DIO2 or DIO1 Closed in the default model.

86. MAR06841, EC 1.97.1.10
   3,5-diiodo-L-thyronine + iodide + NADP+ → NADPH + triiodothyronine  (endoplasmic reticulum)
   Genes: DIO2 or DIO1 Closed in the default model.

87. MAR06875
   2-carboxy-2,3-dihydro-5,6-dihydroxyindole + H+ → L-dopaquinone  (cytosol)
   Evidence: PMID 11744399 Closed in the default model.

88. MAR06877
   5-S-cysteinyldopa → cysteine + L-dopaquinone  (cytosol)
   Evidence: PMID 8931873, 8819121, 8819121, 8931873, 8819121, 8931873 Closed in the default model.

89. MAR06883, EC 2.5.1.18
   5-S-glutathionyl-L-dopa → GSH + L-dopaquinone  (cytosol)
   Genes: MGST1 or GSTO2 or GSTP1 or MGST2 or GSTT2 or GSTZ1 or GSTT2B or GSTM1 or GSTM5 or GSTM3 or MGST3 or GSTO1 or HPGDS or GSTM4 or GSTA4 or GSTA3 or GSTA5 or GSTK1 or GSTM2 or GSTA1 or GSTA2
   Evidence: PMID 10903891, 10903891, 10903891, 10903891 Closed in the default model.

90. MAR07628, EC 1.11.1.7
   O2 + phenylalanine → 2-phenylacetamide + CO2 + H2O  (cytosol)
   Genes: PRDX6 or EPX or PXDN or PXDNL or LPO

91. MAR07756, EC 3.5.1.4
   2-phenylacetamide + H2O → H+ + NH3 + phenylacetate  (cytosol)
   Genes: FAAH2

92. MAR08794
   ATP + CoA + phenylacetate → AMP + phenylacetyl-CoA + PPi  (cytosol)

93. MAR08795
   glutamine + phenylacetyl-CoA → CoA + phenylacetylglutamine  (cytosol)

94. MAR08796, EC 2.3.1.13
   glycine + phenylacetyl-CoA → CoA + H+ + phenylacetylglycine  (cytosol)
   Genes: GLYAT Closed in the default model.

95. MAR08539, EC 1.14.16.1
   O2 + phenylalanine + tetrahydrobiopterin → 4alpha-hydroxytetrahydrobiopterin + tyrosine  (cytosol)
   Genes: PAH Closed in the default model.

96. MAR06826, EC 1.97.1.10, 1.97.1.11
   3,3-diiodo-L-thyronine + iodide + NADP+ ⇌ NADPH + triiodothyronine  (cytosol)
   Genes: DIO3 or DIO2 or DIO1

97. MAR06854, EC 1.97.1.10
   iodide + NADP+ + triiodothyronine ⇌ NADPH + thyroxine  (cytosol)
   Genes: DIO2 or DIO1

98. MAR06829, EC 2.8.2.-
   3,3-diiodo-L-thyronine + PAPS → 3,3-diiodo-L-thyronine-4-O-sulfate + H+ + PAP  (cytosol)
   Genes: NDST1 or UST or CHST10 or CHST8 or SULT4A1 or CHST5 or HS6ST1 or NDST4 or CHST4 or CHST7 or HS2ST1 or CHST9 or GAL3ST2 or NDST3 or NDST2 or HS6ST2 or SULT1B1 or CHST2 or GAL3ST3 or CHST6 or HS6ST3 or GAL3ST4 or SULT1C4 or SULT1C2
   Evidence: PMID 10199779, 9463486, 8767510, 11397879, 12039030 Closed in the default model.

99. MAR06831, EC 3.1.6.2
   3,3-diiodo-L-thyronine-4-O-sulfate + H2O → 3,3-diiodo-L-thyronine + H+ + sulfate  (cytosol)
   Genes: STS
   Evidence: PMID 8767510, 2765556, 7263841, 11861502, 3988241 Closed in the default model.

100. MAR06834, EC 1.97.1.10
   3,3-diiodo-L-thyronine + iodide + NADP+ ⇌ NADPH + reverse triiodthyronine  (cytosol)
   Genes: DIO2 or DIO1

101. MAR06838, EC 2.8.2.-
   PAPS + reverse triiodthyronine → 3,5,3-triiodothyronine-4-sulfate + H+ + PAP  (cytosol)
   Genes: SULT1B1 or SULT1C2
   Evidence: PMID 10199779, 9463486, 8767510, 11397879, 12039030 Closed in the default model.

102. MAR06839, EC 3.1.6.2
   3,5,3-triiodothyronine-4-sulfate + H2O → H+ + reverse triiodthyronine + sulfate  (cytosol)
   Genes: STS
   Evidence: PMID 3988241, 8767510, 2765556, 7263841, 11861502 Closed in the default model.

103. MAR06844, EC 2.8.2.-
   3,5-diiodo-L-thyronine + PAPS → 3,5-diiodo-L-thyronine-4-O-sulfate + H+ + PAP  (cytosol)
   Genes: SULT1B1 or SULT1C2
   Evidence: PMID 10199779, 9463486, 8767510, 11397879, 12039030 Closed in the default model.

104. MAR06845, EC 3.1.6.2
   3,5-diiodo-L-thyronine-4-O-sulfate + H2O → 3,5-diiodo-L-thyronine + H+ + sulfate  (cytosol)
   Genes: STS
   Evidence: PMID 3988241, 8767510, 2765556, 7263841, 11861502 Closed in the default model.

105. MAR06850, EC 2.8.2.-
   3-monoiodo-L-thyronine + PAPS → 3-monoiodo-L-thyronine-4-O-sulfate + H+ + PAP  (cytosol)
   Genes: SULT1B1 or SULT1C2
   Evidence: PMID 10199779, 9463486, 8767510, 11397879, 12039030 Closed in the default model.

106. MAR06851, EC 3.1.6.2
   3-monoiodo-L-thyronine-4-O-sulfate + H2O → 3-monoiodo-L-thyronine + H+ + sulfate  (cytosol)
   Genes: STS
   Evidence: PMID 3988241, 8767510, 2765556, 7263841, 11861502 Closed in the default model.

Genes: PAH, IDO1, TDO2, IDO2, AFMID, KYNU, KMO, AADAT, KYAT3, KYAT1, ACMSD, GCDH, DDC, AOC1, MAOB, MAOA, ALDH3A2, ALDH2, ALDH1B1, ALDH9A1, ALDH7A1, GOT1, GOT2, TAT, HPD, TH, TYR, COMT, LRRC51, TOMT, DBH, PNMT, ALDH3B1, ALDH3A1, ALDH3B2, ALDH1A3, ADHFE1, ADH6, ADH1A, ADH7, ADH1B, ADH5, ADH4, ADH1C, AOC3, AOC2, IL4I1, HGD, GSTZ1, FAH, PRDX6, EPX, PXDN, PXDNL, LPO, MGST1, GSTO2, GSTP1, MGST2, GSTT2, GSTT2B, GSTM1, GSTM5, GSTM3, MGST3, GSTO1, HPGDS, GSTM4, GSTA4, GSTA3, GSTA5, GSTK1, GSTM2, GSTA1, GSTA2, MPO, TPO, CRYZ, DIO3, DIO2, DIO1, NDST1, UST, CHST10, CHST8, SULT4A1, CHST5, HS6ST1, NDST4, CHST4, CHST7, HS2ST1, CHST9, GAL3ST2, NDST3, NDST2, HS6ST2, SULT1B1, CHST2, GAL3ST3, CHST6, HS6ST3, GAL3ST4, SULT1C4, SULT1C2, STS, DCT, FAAH2, GLYAT